Pathway: Ascorbate and aldarate metabolism - Streptococcus intermedius B196
KEGG pathway sib00053
Organism: Streptococcus intermedius B196 (Prokaryotes > Bacteria > Bacilli > Streptococcus)
Genes are placed on KEGG's reference pathway by orthology. The organism may not use every step.
Class: Metabolism > Carbohydrate metabolism

Ascorbate degradation, ascorbate => D-xylulose-5P (module M00550, complete in this genome)
(1) Ascorbate => L-Ascorbate 6-phosphate. Protein N(pi)-phospho-L-histidine + Ascorbate <=> Protein histidine + L-Ascorbate 6-phosphate (R07671, EC 2.7.1.194). Catalysed by ascorbate PTS system EIIA or EIIAB component: ptxA (SIR_1656); ascorbate PTS system EIIB component: SIR_1657; ascorbate PTS system EIIC component: sgaT (SIR_1658).
(2) L-Ascorbate 6-phosphate => 3-Dehydro-L-gulonate 6-phosphate. L-Ascorbate 6-phosphate + H2O <=> 3-Dehydro-L-gulonate 6-phosphate (R07677, EC 3.1.1.-). Catalysed by L-ascorbate 6-phosphate lactonase: SIR_1651.
(3) 3-Dehydro-L-gulonate 6-phosphate => L-Xylulose 5-phosphate. 3-Dehydro-L-gulonate 6-phosphate + H+ <=> L-Xylulose 5-phosphate + CO2 (R07125, EC 4.1.1.85). Catalysed by 3-dehydro-L-gulonate-6-phosphate decarboxylase: ulaD (SIR_1655).
(4) L-Xylulose 5-phosphate => L-Ribulose 5-phosphate. L-Ribulose 5-phosphate <=> L-Xylulose 5-phosphate (R03244, EC 5.1.3.22). Catalysed by L-ribulose-5-phosphate 3-epimerase: sga (SIR_1654).
(5) L-Ribulose 5-phosphate <=> D-Xylulose 5-phosphate (R05850, EC 5.1.3.4). Catalysed by L-ribulose-5-phosphate 4-epimerase: araD (SIR_1653).

Compounds on the reference map, across all species
Pyruvate; 2-Oxoglutarate; UDP-glucose; Ascorbate; GDP-mannose; myo-Inositol; UDP-glucuronate; D-Glucuronate; D-Arabinose; D-Xylulose 5-phosphate; L-Arabinose; D-Galacturonate; 2,5-Dioxopentanoate; L-Arabinonate; D-Tagaturonate; UDP-D-galacturonate; 3-Dehydro-L-gulonate; D-Arabinono-1,4-lactone; 5-Dehydro-4-deoxy-D-glucarate; 2-Dehydro-3-deoxy-L-arabinonate; L-Gulonate; D-Glucarate; D-Arabinonate; D-Galactarate; L-Gulono-1,4-lactone; Monodehydroascorbate; L-Ribulose 5-phosphate; L-Arabinono-1,4-lactone; L-Galactono-1,4-lactone; 2-Hydroxy-3-oxopropanoate; Threonate; L-Galactose; GDP-L-galactose; D-Glucuronolactone; beta-D-Glucuronoside; 3-Dehydro-L-threonate; L-xylo-Hexulonolactone; L-Xylulose 5-phosphate; 2-Dehydro-3-deoxy-D-xylonate; 2-Dehydro-3-deoxy-D-glucarate; 1-Phospho-alpha-D-galacturonate; (4R,5S)-4,5,6-Trihydroxy-2,3-dioxohexanoate; D-Glucuronate 1-phosphate; L-Xylonate; L-Lyxonate; Dehydroascorbate; Dehydro-D-arabinono-1,4-lactone; 3-Dehydro-L-gulonate 6-phosphate; L-Gulose; L-Gulose 1-phosphate; GDP-L-gulose; beta-L-Galactose 1-phosphate; L-Galactonate; L-Ascorbate 6-phosphate; D-Galactaro-1,5-lactone; D-Galactaro-1,4-lactone; L-Galactono-1,5-lactone

Modules complete in this genome
* Ascorbate degradation, ascorbate => D-xylulose-5P (M00550)

Related pathways
* Pentose and glucuronate interconversions; Fructose and mannose metabolism; Amino sugar and nucleotide sugar metabolism; Glyoxylate and dicarboxylate metabolism
